Pathway: Cysteine and methionine metabolism - Halomicrobium mukohataei JP60
KEGG pathway halz00270
Organism: Halomicrobium mukohataei JP60 (Prokaryotes > Archaea > Methanobacteriota > Halomicrobium)
Projected from a reference pathway through KEGG orthologs, so not all of it need apply to this organism.
Class: Metabolism > Amino acid metabolism

Cysteine and methionine are sulfur-containing amino acids. Cysteine is synthesized from serine through different pathways in different organism groups. In bacteria and plants, cysteine is converted from serine (via acetylserine) by transfer of hydrogen sulfide. In animals, methionine-derived homocysteine is used as sulfur source and its condensation product with serine (cystathionine) is converted to cysteine. Cysteine is metabolized to pyruvate in multiple routes. Methionine is an essential amino acid, which animals cannot synthesize. In bacteria and plants, methionine is synthesized from aspartate. S-Adenosylmethionine (SAM), synthesized from methionine and ATP, is a methyl group donor in many important transfer reactions including DNA methylation for regulation of gene expression. SAM may also be used to regenerate methionine in the methionine salvage pathway.

## Cysteine biosynthesis, serine => cysteine (module M00021, complete in this genome)
Step 1: L-Serine <=> O-Acetyl-L-serine. L-Serine + Acetyl-CoA <=> O-Acetyl-L-serine + CoA (R00586, EC 2.3.1.30). Catalysed by serine O-acetyltransferase: cysE (E5139_13505).
Step 2: O-Acetyl-L-serine + Hydrogen sulfide => L-Cysteine. O-Acetyl-L-serine + Hydrogen sulfide <=> L-Cysteine + Acetate (R00897, EC 2.5.1.47). Catalysed by cysteine synthase: cysK (E5139_09845), E5139_14685.

## Methionine biosynthesis, aspartate => homoserine => methionine (module M00017, partly present)
Step 1: L-Aspartate => 4-Phospho-L-aspartate. ATP + L-Aspartate <=> ADP + 4-Phospho-L-aspartate (R00480, EC 2.7.2.4). Catalysed by aspartate kinase: E5139_06970.
Step 2: 4-Phospho-L-aspartate => L-Aspartate 4-semialdehyde. L-Aspartate 4-semialdehyde + Orthophosphate + NADP+ <=> 4-Phospho-L-aspartate + NADPH + H+ (R02291, EC 1.2.1.11). Catalysed by aspartate-semialdehyde dehydrogenase: asd (E5139_00080).
Step 3: L-Aspartate 4-semialdehyde <=> L-Homoserine. L-Homoserine + NAD+ <=> L-Aspartate 4-semialdehyde + NADH + H+ (R01773, EC 1.1.1.3). Catalysed by homoserine dehydrogenase: E5139_05610. Alternatively: L-Homoserine + NADP+ <=> L-Aspartate 4-semialdehyde + NADPH + H+ (R01775, EC 1.1.1.3). Catalysed by homoserine dehydrogenase: E5139_05610.
Step 4: L-Homoserine <=> O-Succinyl-L-homoserine. Succinyl-CoA + L-Homoserine <=> CoA + O-Succinyl-L-homoserine (R01777, EC 2.3.1.46). Catalysed by homoserine O-acetyltransferase/O-succinyltransferase: metX (E5139_08660).
Step 5: O-Succinyl-L-homoserine => L-Cystathionine. Reaction R03260. No gene is listed for this step.
Step 6: From the product of step 3: L-Homoserine => O-Phospho-L-homoserine. ATP + L-Homoserine <=> ADP + O-Phospho-L-homoserine (R01771, EC 2.7.1.39). Catalysed by homoserine kinase: E5139_11340.
Step 7: O-Phospho-L-homoserine => L-Cystathionine. Reaction R13363. No gene is listed for this step.
Step 8: L-Cystathionine => L-Homocysteine. Reaction R01286. No gene is listed for this step.
Step 9: L-Homocysteine => L-Methionine. 5-Methyltetrahydropteroyltri-L-glutamate + L-Homocysteine <=> Tetrahydropteroyltri-L-glutamate + L-Methionine (R04405, EC 2.1.1.14). Catalysed by 5-methyltetrahydropteroyltriglutamate--homocysteine methyltransferase: E5139_00625, E5139_00630.

## Methionine degradation (module M00035, partly present)
Step 1: L-Methionine => S-Adenosyl-L-methionine. Orthophosphate + Diphosphate + S-Adenosyl-L-methionine <=> ATP + L-Methionine + H2O (R00177, EC 2.5.1.6). Catalysed by S-adenosylmethionine synthetase: E5139_14665.
Step 2: S-Adenosyl-L-methionine => S-Adenosyl-L-homocysteine. S-Adenosyl-L-methionine + DNA cytosine <=> S-Adenosyl-L-homocysteine + 5-Methylcytosine in DNA (R04858, EC 2.1.1.37). Catalysed by DNA (cytosine-5)-methyltransferase 1: E5139_05510.
Step 3: S-Adenosyl-L-homocysteine => L-Homocysteine. S-Adenosyl-L-homocysteine + H2O <=> Adenosine + L-Homocysteine (R00192, EC 3.13.2.1). Catalysed by adenosylhomocysteinase: E5139_06960.
Step 4: L-Serine + L-Homocysteine => L-Cystathionine. Reaction R01290. No gene is listed for this step.

## Further reactions
S-Adenosylmethioninamine => 5'-Methylthioadenosine. S-Adenosylmethioninamine + Putrescine <=> 5'-Methylthioadenosine + Spermidine (R01920, EC 2.5.1.16). Catalysed by spermidine synthase: E5139_15275.
Methanethiol => L-Methionine. O-Acetyl-L-homoserine + Methanethiol <=> L-Methionine + Acetate (R00651, EC 2.5.1.49). Catalysed by O-acetylhomoserine (thiol)-lyase: E5139_07260, E5139_08655.
5'-Methylthioadenosine => 5'-S-Methyl-5'-thioinosine. 5'-Methylthioadenosine + H2O <=> 5'-S-Methyl-5'-thioinosine + Ammonia (R09660, EC 3.5.4.31). Catalysed by 5-methylthioadenosine/S-adenosylhomocysteine deaminase: E5139_06950, E5139_13540.
S-Inosyl-L-homocysteine => S-Adenosyl-L-homocysteine. S-Adenosyl-L-homocysteine + H2O <=> S-Inosyl-L-homocysteine + Ammonia (R00193, EC 3.5.4.28). Catalysed by 5-methylthioadenosine/S-adenosylhomocysteine deaminase: E5139_06950, E5139_13540.
L-Homoserine => O-Acetyl-L-homoserine. Acetyl-CoA + L-Homoserine <=> CoA + O-Acetyl-L-homoserine (R01776, EC 2.3.1.31). Catalysed by homoserine O-acetyltransferase/O-succinyltransferase: metX.
O-Acetyl-L-homoserine => L-Homocysteine. O-Acetyl-L-homoserine + Hydrogen sulfide <=> L-Homocysteine + Acetate (R01287, EC 2.5.1.49). Catalysed by O-acetylhomoserine (thiol)-lyase: E5139_07260, E5139_08655.
O-Acetyl-L-homoserine => L-Homocysteine. O-Acetyl-L-homoserine + Thiosulfate + Thioredoxin + H+ <=> L-Homocysteine + Sulfite + Thioredoxin disulfide + Acetate (R02026). Catalysed by O-acetylhomoserine (thiol)-lyase: E5139_07260, E5139_08655.
2-Oxobutanoate <=> (S)-2-Aminobutanoate. (S)-2-Aminobutanoate + 2-Oxoglutarate <=> 2-Oxobutanoate + L-Glutamate (R10991, EC 2.6.1.42). Catalysed by branched-chain amino acid aminotransferase: E5139_01920, E5139_08720.
3-Sulfino-L-alanine => 3-Sulfinylpyruvate. 3-Sulfino-L-alanine + 2-Oxoglutarate <=> 3-Sulfinylpyruvate + L-Glutamate (R02619, EC 2.6.1.1). Catalysed by aspartate aminotransferase: E5139_01390, E5139_12670.
Mercaptopyruvate => Pyruvate. Mercaptopyruvate + Thioredoxin <=> Hydrogen sulfide + Pyruvate + Thioredoxin disulfide (R03105, EC 2.8.1.2). Catalysed by thiosulfate/3-mercaptopyruvate sulfurtransferase: E5139_08890, E5139_08895.
L-Cysteine <=> Mercaptopyruvate. L-Cysteine + 2-Oxoglutarate <=> Mercaptopyruvate + Glutamate (R00896, EC 2.6.1.1). Catalysed by aspartate aminotransferase: E5139_01390, E5139_12670.
L-Cysteate <=> 3-Sulfopyruvate. L-Cysteate + 2-Oxoglutarate <=> 3-Sulfopyruvate + L-Glutamate (R02433, EC 2.6.1.1). Catalysed by aspartate aminotransferase: E5139_01390, E5139_12670.
3-Phosphonooxypyruvate <=> 3-Phospho-D-glycerate. 3-Phospho-D-glycerate + NAD+ <=> 3-Phosphonooxypyruvate + NADH + H+ (R01513, EC 1.1.1.95). Catalysed by D-3-phosphoglycerate dehydrogenase / 2-oxoglutarate reductase: E5139_04290, E5139_07140.
O-Phospho-L-serine => L-Cysteine. O-Phospho-L-serine + Hydrogen sulfide <=> L-Cysteine + Orthophosphate (R07274, EC 2.5.1.47). Catalysed by cysteine synthase: cysK, E5139_14685.
(2R)-3-Sulfolactate <=> 3-Sulfopyruvate. (2R)-3-Sulfolactate + NAD+ <=> 3-Sulfopyruvate + NADH + H+ (R07136, EC 1.1.1.37). Catalysed by malate dehydrogenase: E5139_07185.

## Modules complete in this genome
Cysteine biosynthesis, serine => cysteine (M00021)
